KBase model GCF_000021485.1: Exchange and demand reactions
Organism: Acidithiobacillus ferrooxidans ATCC 23270
60 reactions.

Boundary reactions, extracellular space, leaves the system: Arsenate; Gly-Gln; CO2; Gly-Tyr; Gly-Phe; ala-L-asp-L; Gly-Cys; ala-L-glu-L; Gly-Leu; Salicin; Sorbitol; Dulcose; D-Mannose; Hg2+; gly-glu-L; D-Mannitol; Sucrose; met-L-ala-L; Maltose; Ala-His; Ursin; Gly-Met; Cys-Gly; ala-L-Thr-L; 4-Hydroxy-benzylalcohol; Ala-Gln; Cd2+; Arsenite; gly-pro-L; L-alanylglycine; Ala-Leu; gly-asn-L; GLUM; gly-asp-L; TRHL; Pb; N-Acetyl-D-glucosamine; L-Proline; D-Fructose.

Boundary reactions, extracellular space, both ways: Fe2+; Co2+; Zn2+; Mg; Mn2+; Cl-; fe3; D-Glucose; NH3; Na+; Phosphate; Ca2+; K+; O2; H+; H2O; Cu2+; Sulfate.

Boundary reactions, cytosol, leaves the system: glycogen(n-1); S-Adenosyl-4-methylthio-2-oxobutanoate; Biomass.